One subsystem of 8209 (SBRG/Pseudomonas_putida_GEMs), a genome-scale metabolic model of an organism or community that the file does not name: 9 reactions and 14 genes.
The model file names no subsystems; reactions are grouped by the subsystem or pathway that their identifiers have in BiGG, VMH, KEGG or MetaCyc, so a group may be only a fragment of its pathway.

1. phosphoglycerate dehydrogenase, EC 1.1.1.95
   3-Phospho-D-glycerate + NAD+ -> 3-Phosphohydroxypyruvate + H+ + NADH  (cytosol)
   Genes: PP_5155

2. phosphoserine transaminase, EC 2.6.1.52
   3-Phosphohydroxypyruvate + L-Glutamate -> 2-Oxoglutarate + O-Phospho-L-serine  (cytosol)
   Genes: PP_1768 or 12633_01338

3. phosphoserine phosphatase L serine, EC 3.1.3.3
   H2O + O-Phospho-L-serine -> Phosphate + L-Serine  (cytosol)
   Genes: PP_4909

4. glycine hydroxymethyltransferase, EC 2.1.2.1
   L-Serine + 5,6,7,8-Tetrahydrofolate -> Glycine + H2O + 5,10-Methylenetetrahydrofolate  (cytosol)
   Genes: PP_0671 or PP_0322

5. L serine dehydrogenase, EC 1.1.1.276
   NADP+ + L-Serine <-> 2-Aminomalonate semialdehyde + H+ + NADPH  (cytosol)
   Genes: PP_4862 or 12633_04983

6. L serine deaminase, EC 4.3.1.17
   L-Serine -> Ammonium + Pyruvate  (cytosol)
   Genes: PP_0297 or PP_0987

7. sarcosine oxidase, EC 1.5.3.1
   H2O + O2 + Sarcosine -> Formaldehyde + Glycine + Hydrogen peroxide  (cytosol)
   Genes: 12633_03288 or 12633_00356

8. D-serine deaminase, EC 4.3.1.18
   D-Serine -> Ammonium + Pyruvate  (cytosol)
   Genes: 31800_04873

9. Glycerate kinase, EC 2.7.1.165, 2.7.1.31
   ATP + (R)-Glycerate -> D-Glycerate 2-phosphate + ADP + H+  (cytosol)
   Genes: 12633_02800

Genes: PP_0671, PP_0322, PP_4862, 12633_04983, PP_5155, PP_1768, 12633_01338, PP_4909, 12633_03288, 12633_00356, PP_0297, PP_0987, 31800_04873, 12633_02800

Subsystem: Glycine and Serine Metabolism